gondoate biosynthesis (anaerobic) in an organism or community that the file does not name
Subsystem of Fischerella-sp-NIES-3754 (paromita98/RECONSTRUCTION-OF-GENOME-SCALE-METABOLIC-MODEL), a genome-scale metabolic model of an organism or community that the file does not name. It holds 57 reactions and 4 genes.

1. Dodecanoyl-[acyl-carrier protein]:malonyl-CoA C-acyltransferase(decarboxylating, oxoacyl- and enoyl-reducing), EC 1.3.1.9
   H+ + NADH + (2E)-Dodecenoyl-[acp] -> NAD + Dodecanoyl-ACP  (cytosol)
   Genes: NZ_AP017305_1_5526272_5525502

2. dodecanoyl-[acyl-carrier-protein]:malonyl-[acyl-carrier-protein] C-acyltransferase (decarboxylating), EC 2.3.1.179, 2.3.1.41
   H+ + Dodecanoyl-ACP + Malonyl-acyl-carrierprotein- -> CO2 + 3-oxotetradecanoyl-acp + ACP  (cytosol)
   Genes: NZ_AP017305_1_3548703_3549665 or NZ_AP017305_1_521563_522789

3. (3R)-3-Hydroxytetradecanoyl-[acyl-carrier-protein]:NADP+ oxidoreductase, EC 1.1.1.100
   NADP + HMA <-> H+ + NADPH + 3-oxotetradecanoyl-acp  (cytosol)
   Genes: NZ_AP017305_1_1519689_1518958

4. (3R)-3-Hydroxybutanoyl-[acyl-carrier-protein] hydro-lyase, EC 4.2.1.59, 4.2.1.58, 4.2.1.60, 4.2.1.61
   (R)-3-Hydroxybutanoyl-[acyl-carrier protein] -> H2O + But-2-enoyl-[acyl-carrier protein]  (cytosol)

5. Butyryl-[acyl-carrier protein]:malonyl-CoA C-acyltransferase(decarboxylating, oxoacyl- and enoyl-reducing), EC 1.3.1.9
   H+ + NADH + But-2-enoyl-[acyl-carrier protein] -> NAD + Butyryl-ACP  (cytosol)
   Genes: NZ_AP017305_1_5526272_5525502

6. butyryl-[acyl-carrier protein]:malonyl-[acyl-carrier-protein] C-acyltransferase (decarboxylating), EC 2.3.1.179, 2.3.1.41
   H+ + Butyryl-ACP + Malonyl-acyl-carrierprotein- -> CO2 + 3-Oxohexanoyl-[acp] + ACP  (cytosol)
   Genes: NZ_AP017305_1_3548703_3549665 or NZ_AP017305_1_521563_522789

7. (3R)-3-Hydroxyhexanoyl-[acyl-carrier-protein]:NADP+ oxidoreductase, EC 1.1.1.100
   NADP + D-3-Hydroxyhexanoyl-[acp] <-> H+ + NADPH + 3-Oxohexanoyl-[acp]  (cytosol)
   Genes: NZ_AP017305_1_1519689_1518958

8. 3-hydroxyacyl-[acyl-carrier-protein] dehydratase (n-C4:0), EC 4.2.1.59, 4.2.1.58, 4.2.1.60, 4.2.1.61
   (R)-3-Hydroxyacyl-[acyl-carrier protein] <-> H2O + But-2-enoyl-[acyl-carrier protein]  (cytosol)

9. (3R)-3-Hydroxybutanoyl-[acyl-carrier-protein] hydro-lyase, EC 4.2.1.59, 4.2.1.58, 4.2.1.60, 4.2.1.61
   D-3-Hydroxyhexanoyl-[acp] <-> H2O + (2E)-Hexenoyl-[acp]  (cytosol)

10. Hexanoyl-[acyl-carrier protein]:malonyl-CoA C-acyltransferase(decarboxylating, oxoacyl- and enoyl-reducing), EC 1.3.1.9
   H+ + NADH + (2E)-Hexenoyl-[acp] -> NAD + Hexanoyl-ACP  (cytosol)
   Genes: NZ_AP017305_1_5526272_5525502

11. hexanoyl-[acyl-carrier protein]:malonyl-[acyl-carrier-protein] C-acyltransferase (decarboxylating), EC 2.3.1.179, 2.3.1.41
   H+ + Hexanoyl-ACP + Malonyl-acyl-carrierprotein- -> CO2 + 3-oxooctanoyl-acp + ACP  (cytosol)
   Genes: NZ_AP017305_1_3548703_3549665 or NZ_AP017305_1_521563_522789

12. (3R)-3-Hydroxyoctanoyl-[acyl-carrier-protein]:NADP+ oxidoreductase, EC 1.1.1.100
   NADP + (R)-3-Hydroxyoctanoyl-[acyl-carrier protein] <-> H+ + NADPH + 3-oxooctanoyl-acp  (cytosol)
   Genes: NZ_AP017305_1_1519689_1518958

13. (3R)-3-Hydroxypalmitoyl-[acyl-carrier-protein] hydro-lyase, EC 4.2.1.59, 4.2.1.58, 4.2.1.60, 4.2.1.61
   R-3-hydroxypalmitoyl-acyl-carrierprotein- <-> H2O + (2E)-Hexadecenoyl-[acp]  (cytosol)

14. Hexadecanoyl-[acyl-carrier protein]:malonyl-CoA C-acyltransferase(decarboxylating, oxoacyl- and enoyl-reducing), EC 1.3.1.9
   H+ + NADH + (2E)-Hexadecenoyl-[acp] -> NAD + hexadecanoyl-acp  (cytosol)
   Genes: NZ_AP017305_1_5526272_5525502

15. trans hexadecenoyl-[acp] reductase, EC 1.3.1.9
   H+ + NADH + (2E)-Hexadecenoyl-[acp] -> NAD + Palmitoyl-ACP  (cytosol)
   Genes: NZ_AP017305_1_5526272_5525502

16. 3-oxoacyl-[acyl-carrier-protein] synthase (n-C18:0), EC 2.3.1.179, 2.3.1.41
   H+ + Malonyl-acyl-carrierprotein- + Palmitoyl-ACP -> CO2 + ACP + 3-Oxooctadecanoyl-[acyl-carrier protein]  (cytosol)
   Genes: NZ_AP017305_1_521563_522789

17. 3-oxoacyl-[acyl-carrier-protein] reductase (n-C18:0), EC 1.1.1.100
   H+ + NADPH + 3-Oxooctadecanoyl-[acyl-carrier protein] <-> NADP + R-3-Hydroxyoctadecanoyl-acyl-carrierprotein-  (cytosol)
   Genes: NZ_AP017305_1_1519689_1518958

18. 3-hydroxyacyl-[acyl-carrier-protein] dehydratase (n-C18:0), EC 4.2.1.59, 4.2.1.58, 4.2.1.60, 4.2.1.61
   R-3-Hydroxyoctadecanoyl-acyl-carrierprotein- -> H2O + trans-octadec-2-enoyl-[acyl-carrier protein]  (cytosol)

19. (3R)-3-Hydroxybutanoyl-[acyl-carrier-protein] hydro-lyase, EC 4.2.1.59, 4.2.1.58, 4.2.1.60, 4.2.1.61
   (R)-3-Hydroxyoctanoyl-[acyl-carrier protein] -> H2O + (2E)-Octenoyl-[acp]  (cytosol)

20. Octanoyl-[acyl-carrier protein]:malonyl-CoA C-acyltransferase(decarboxylating, oxoacyl- and enoyl-reducing), EC 1.3.1.9
   H+ + NADH + (2E)-Octenoyl-[acp] -> NAD + Octanoyl-ACP  (cytosol)
   Genes: NZ_AP017305_1_5526272_5525502

21. Octanoyl-[acyl-carrier protein]:malonyl-[acyl-carrier-protein] C-acyltransferase (decarboxylating), EC 2.3.1.179, 2.3.1.41
   H+ + Octanoyl-ACP + Malonyl-acyl-carrierprotein- -> CO2 + 3-oxodecanoyl-acp + ACP  (cytosol)
   Genes: NZ_AP017305_1_3548703_3549665 or NZ_AP017305_1_521563_522789

22. (3R)-3-Hydroxydecanoyl-[acyl-carrier-protein]:NADP+ oxidoreductase, EC 1.1.1.100
   H+ + NADPH + 3-oxodecanoyl-acp -> NADP + (R)-3-Hydroxydecanoyl-[acyl-carrier protein]  (cytosol)
   Genes: NZ_AP017305_1_1519689_1518958

23. (3R)-3-Hydroxybutanoyl-[acyl-carrier-protein] hydro-lyase, EC 4.2.1.59, 4.2.1.58, 4.2.1.60, 4.2.1.61
   (R)-3-Hydroxydecanoyl-[acyl-carrier protein] <-> H2O + (2E)-Decenoyl-[acp]  (cytosol)

24. Decanoyl-[acyl-carrier protein]:malonyl-CoA C-acyltransferase(decarboxylating, oxoacyl- and enoyl-reducing), EC 1.3.1.9
   H+ + NADH + (2E)-Decenoyl-[acp] -> NAD + Decanoyl-ACP  (cytosol)
   Genes: NZ_AP017305_1_5526272_5525502

25. Decanoyl-[acyl-carrier protein]:malonyl-[acyl-carrier-protein] C-acyltransferase (decarboxylating), EC 2.3.1.179, 2.3.1.41
   H+ + Decanoyl-ACP + Malonyl-acyl-carrierprotein- -> CO2 + 3-oxododecanoyl-acp + ACP  (cytosol)
   Genes: NZ_AP017305_1_3548703_3549665 or NZ_AP017305_1_521563_522789

26. (3R)-3-Hydroxydodecanoyl-[acyl-carrier-protein]:NADP+ oxidoreductase, EC 1.1.1.100
   NADP + D-3-Hydroxydodecanoyl-[acp] <-> H+ + NADPH + 3-oxododecanoyl-acp  (cytosol)
   Genes: NZ_AP017305_1_1519689_1518958

27. (3R)-3-Hydroxypalmitoyl-[acyl-carrier-protein] hydro-lyase, EC 4.2.1.59, 4.2.1.58, 4.2.1.60, 4.2.1.61
   HMA <-> H2O + (2E)-Tetradecenoyl-[acp]  (cytosol)

28. Tetradecanoyl-[acyl-carrier protein]:malonyl-CoA C-acyltransferase(decarboxylating, oxoacyl- and enoyl-reducing), EC 1.3.1.9
   H+ + NADH + (2E)-Tetradecenoyl-[acp] -> NAD + Myristoyl-ACP  (cytosol)
   Genes: NZ_AP017305_1_5526272_5525502

29. Tetradecanoyl-[acyl-carrier protein]:malonyl-[acyl-carrier-protein] C-acyltransferase (decarboxylating), EC 2.3.1.179, 2.3.1.41
   H+ + Myristoyl-ACP + Malonyl-acyl-carrierprotein- -> CO2 + 3-oxohexadecanoyl-acp + ACP  (cytosol)
   Genes: NZ_AP017305_1_3548703_3549665 or NZ_AP017305_1_521563_522789

30. (3R)-3-Hydroxypalmitoyl-[acyl-carrier-protein]:NADP+ oxidoreductase, EC 1.1.1.100
   NADP + R-3-hydroxypalmitoyl-acyl-carrierprotein- <-> H+ + NADPH + 3-oxohexadecanoyl-acp  (cytosol)
   Genes: NZ_AP017305_1_1519689_1518958

31. (3R)-3-Hydroxybutanoyl-[acyl-carrier protein]:NADP+ oxidoreductase, EC 1.1.1.100
   NADP + (R)-3-Hydroxybutanoyl-[acyl-carrier protein] <-> H+ + NADPH + Acetoacetyl-ACP  (cytosol)
   Genes: NZ_AP017305_1_1519689_1518958

32. acyl-[acyl-carrier-protein]:NAD+ oxidoreductase, EC 1.3.1.9
   H+ + NADH + trans-2,3-Dehydroacyl-[acyl-carrier protein] -> NAD + Acyl-[acyl-carrier protein]  (cytosol)
   Genes: NZ_AP017305_1_5526272_5525502

33. (3R)-3-Hydroxypalmitoyl-[acyl-carrier protein] hydro-lyase, EC 4.2.1.59, 4.2.1.58, 4.2.1.60, 4.2.1.61
   R-3-hydroxypalmitoyl-acyl-carrierprotein- <-> H2O + 2-Hexadecenoyl-[acyl-carrier protein]  (cytosol)

34. rxn07579, EC 1.3.1.9
   H+ + NADH + (2E)-Octadecenoyl-[acp] -> NAD + Stearoyl-[acyl-carrier protein]  (cytosol)
   Genes: NZ_AP017305_1_5526272_5525502

35. 3-oxoacyl-[acyl-carrier-protein] synthase (n-C12:1), EC 2.3.1.179, 2.3.1.41
   H+ + Malonyl-acyl-carrierprotein- + cis-dec-3-enoyl-[acyl-carrier protein] -> CO2 + ACP + 3-oxo-cis-dodec-5-enoyl-[acyl-carrier protein]  (cytosol)
   Genes: NZ_AP017305_1_521563_522789

36. 3-oxoacyl-[acyl-carrier-protein] reductase (n-C12:1), EC 1.1.1.100
   H+ + NADPH + 3-oxo-cis-dodec-5-enoyl-[acyl-carrier protein] <-> NADP + (R)-3-hydroxy-cis-dodec-5-enoyl-[acyl-carrier protein]  (cytosol)
   Genes: NZ_AP017305_1_1519689_1518958

37. 3-hydroxyacyl-[acyl-carrier-protein] dehydratase (n-C12:1), EC 4.2.1.59, 4.2.1.58, 4.2.1.60, 4.2.1.61
   (R)-3-hydroxy-cis-dodec-5-enoyl-[acyl-carrier protein] -> H2O + trans-3-cis-5-dodecenoyl-[acyl-carrier protein]  (cytosol)

38. enoyl-[acyl-carrier-protein] reductase (NADH) (n-C12:1), EC 1.3.1.9
   H+ + NADH + trans-3-cis-5-dodecenoyl-[acyl-carrier protein] <-> NAD + cis-dodec-5-enoyl-[acyl-carrier protein]  (cytosol)
   Genes: NZ_AP017305_1_5526272_5525502

39. 3-oxoacyl-[acyl-carrier-protein] synthase (n-C14:1), EC 2.3.1.179, 2.3.1.41
   H+ + Malonyl-acyl-carrierprotein- + cis-dodec-5-enoyl-[acyl-carrier protein] -> CO2 + ACP + 3-oxo-cis-myristol-7-eoyl-[acyl-carrier protein]  (cytosol)
   Genes: NZ_AP017305_1_521563_522789

40. 3-oxoacyl-[acyl-carrier-protein] reductase (n-C14:1), EC 1.1.1.100
   H+ + NADPH + 3-oxo-cis-myristol-7-eoyl-[acyl-carrier protein] <-> NADP + (R)-3-hydroxy-cis-myristol-7-eoyl-[acyl-carrier protein]  (cytosol)
   Genes: NZ_AP017305_1_1519689_1518958

41. 3-hydroxyacyl-[acyl-carrier-protein] dehydratase (n-C14:1), EC 4.2.1.59, 4.2.1.58, 4.2.1.60, 4.2.1.61
   (R)-3-hydroxy-cis-myristol-7-eoyl-[acyl-carrier protein] -> H2O + trans-3-cis-7-myristoleoyl-[acyl-carrier protein]  (cytosol)

42. enoyl-[acyl-carrier-protein] reductase (NADH) (n-C14:1), EC 1.3.1.9
   H+ + NADH + trans-3-cis-7-myristoleoyl-[acyl-carrier protein] <-> NAD + Tetradecenoyl-ACP  (cytosol)
   Genes: NZ_AP017305_1_5526272_5525502

43. 3-oxoacyl-[acyl-carrier-protein] synthase (n-C16:1), EC 2.3.1.179, 2.3.1.41
   H+ + Malonyl-acyl-carrierprotein- + Tetradecenoyl-ACP -> CO2 + ACP + 3-oxo-cis-palm-9-eoyl-[acyl-carrier protein]  (cytosol)
   Genes: NZ_AP017305_1_521563_522789

44. 3-oxoacyl-[acyl-carrier-protein] reductase (n-C16:1), EC 1.1.1.100
   H+ + NADPH + 3-oxo-cis-palm-9-eoyl-[acyl-carrier protein] <-> NADP + (R)-3-hydroxy-cis-palm-9-eoyl-[acyl-carrier protein]  (cytosol)
   Genes: NZ_AP017305_1_1519689_1518958

45. 3-hydroxyacyl-[acyl-carrier-protein] dehydratase (n-C16:1), EC 4.2.1.59, 4.2.1.58, 4.2.1.60, 4.2.1.61
   (R)-3-hydroxy-cis-palm-9-eoyl-[acyl-carrier protein] -> H2O + trans-3-cis-9-palmitoleoyl-[acyl-carrier protein]  (cytosol)

46. enoyl-[acyl-carrier-protein] reductase (NADH) (n-C16:1), EC 1.3.1.9
   H+ + NADH + trans-3-cis-9-palmitoleoyl-[acyl-carrier protein] <-> NAD + Hexadecenoyl-ACP  (cytosol)
   Genes: NZ_AP017305_1_5526272_5525502

47. 3-oxoacyl-[acyl-carrier-protein] synthase (n-C18:1), EC 2.3.1.179, 2.3.1.41
   H+ + Malonyl-acyl-carrierprotein- + Hexadecenoyl-ACP -> CO2 + ACP + 3-oxo-cis-vacc-11-enoyl-[acyl-carrier protein]  (cytosol)
   Genes: NZ_AP017305_1_521563_522789

48. 3-oxoacyl-[acyl-carrier-protein] reductase (n-C18:1), EC 1.1.1.100
   H+ + NADPH + 3-oxo-cis-vacc-11-enoyl-[acyl-carrier protein] <-> NADP + (R)-3-hydroxy-cis-vacc-11-enoyl-[acyl-carrier protein]  (cytosol)
   Genes: NZ_AP017305_1_1519689_1518958

49. 3-hydroxyacyl-[acyl-carrier-protein] dehydratase (n-C18:1), EC 4.2.1.59, 4.2.1.58, 4.2.1.60, 4.2.1.61
   (R)-3-hydroxy-cis-vacc-11-enoyl-[acyl-carrier protein] -> H2O + trans-3-cis-11-vacceoyl-[acyl-carrier protein]  (cytosol)

50. enoyl-[acyl-carrier-protein] reductase (NADH) (n-C18:1), EC 1.3.1.9
   H+ + NADH + trans-3-cis-11-vacceoyl-[acyl-carrier protein] <-> NAD + Octadecenoyl-ACP  (cytosol)
   Genes: NZ_AP017305_1_5526272_5525502

51. b-ketoacyl synthetase (Iso-C14:0), EC 2.3.1.179, 2.3.1.41
   12 H+ + 8 NADPH + 4 Malonyl-acyl-carrierprotein- + Iso-C6:0 ACP -> 4 H2O + 4 CO2 + 8 NADP + 4 ACP + Iso-C14:0 ACP  (cytosol)
   Genes: NZ_AP017305_1_521563_522789

52. b-ketoacyl synthetase (Iso-C15:0), EC 2.3.1.179, 2.3.1.41
   12 H+ + 8 NADPH + 4 Malonyl-acyl-carrierprotein- + Iso-C7:0 ACP -> 4 H2O + 4 CO2 + 8 NADP + 4 ACP + iso-C15:0 ACP  (cytosol)
   Genes: NZ_AP017305_1_521563_522789

53. b-ketoacyl synthetase (C15:0), EC 2.3.1.179, 2.3.1.41
   15 H+ + 10 NADPH + 5 Malonyl-acyl-carrierprotein- + Fatty Acid (n-C5:0 ACP) -> 5 H2O + 5 CO2 + 10 NADP + 5 ACP + pentadecanoyl-ACP (n-C15:0ACP)  (cytosol)
   Genes: NZ_AP017305_1_521563_522789

54. b-ketoacyl synthetase (Iso-C16:0), EC 2.3.1.179, 2.3.1.41
   15 H+ + 10 NADPH + 5 Malonyl-acyl-carrierprotein- + Iso-C6:0 ACP -> 5 H2O + 5 CO2 + 10 NADP + 5 ACP + Iso-C16:0 ACP  (cytosol)
   Genes: NZ_AP017305_1_521563_522789

55. b-ketoacyl synthetase (C17:0), EC 2.3.1.179, 2.3.1.41
   18 H+ + 12 NADPH + 6 Malonyl-acyl-carrierprotein- + Fatty Acid (n-C5:0 ACP) -> 6 H2O + 6 CO2 + 12 NADP + 6 ACP + heptadecanoyl-ACP (n-C17:0ACP)  (cytosol)
   Genes: NZ_AP017305_1_521563_522789

56. MALONYL-ACPDECARBOX-RXN, EC 2.3.1.179, 2.3.1.41
   H+ + Malonyl-acyl-carrierprotein- -> CO2 + Acetyl-ACP  (cytosol)
   Genes: NZ_AP017305_1_521563_522789

57. Acyl-[acyl-carrier-protein]:malonyl-[acyl-carrier-protein] C-acyltransferase (decarboxylating), EC 2.3.1.179, 2.3.1.41
   H+ + Malonyl-acyl-carrierprotein- + Acetyl-ACP -> CO2 + Acetoacetyl-ACP + ACP  (cytosol)
   Genes: NZ_AP017305_1_3548703_3549665 or NZ_AP017305_1_521563_522789